# De Novo Triacylglycerol Biosynthesis TG(22:0/a-21:0/a-15:0) (SMP0036434, PW037336)

Organism: Homo sapiens
Category: Metabolic

## Summary
A triglyceride (TG, triacylglycerol, TAG, or triacylglyceride) is an ester derived from glycerol and three fatty acids. Triglycerides are the main constituents of body fat in humans and other animals, as well as vegetable fat. They are also present in the blood to enable the bidirectional transference of adipose fat and blood glucose from the liver, and are a major component of human skin oils. (Wikipedia) De novo biosynthesis of triglycerides is also known as the phosphatidic acid pathway, and it is mainly associated with the liver and adipose tissue. All membrane-localized enzymes are coloured dark green in the image. First, dihydroxyacetone phosphate (or glycerone phosphate) from glycolysis is used by the cytosolic enzyme glycerol-3-phosphate dehydrogenase [NAD(+)] to synthesize sn-glycerol 3-phosphate. Second, the mitochondrial outer membrane enzyme glycerol-3-phosphate acyltransferase esterifies an acyl-group to the sn-1 position of sn-glycerol 3-phosphate to form 1-acyl-sn-glycerol 3-phosphate (lysophosphatidic acid or LPA). The next three steps are localized to the endoplasmic reticulum membrane. The enzyme 1-acyl-sn-glycerol-3-phosphate acyltransferase converts LPA into phosphatidic acid (1,2-diacyl-sn-glycerol 3-phosphate) by esterifying an acyl-group to the sn-2 position of the glycerol backbone. Next, magnesium-dependent phosphatidate phosphatase catalyzes the conversion of phosphatidic acid into diacylglycerol. Last, the enzyme diacylglycerol O-acyltransferase synthesizes triacylglycerol from diacylglycerol and a fatty acyl-CoA.

## Reactions and transport
1. NADH + Dihydroxyacetone phosphate + Hydrogen Ion => NAD + Glycerol 3-phosphate; catalysed by Glycerol-3-phosphate dehydrogenase [NAD(+)], cytoplasmic (GPD1)
2. Docosanoyl-CoA + Glycerol 3-phosphate => Coenzyme A + LPA(22:0/0:0); catalysed by Glycerol-3-phosphate acyltransferase 1, mitochondrial (GPAM)
3. Anteisoheneicosanoyl-CoA + LPA(22:0/0:0) => Coenzyme A + PA(22:0/a-21:0); catalysed by 1-acyl-sn-glycerol-3-phosphate acyltransferase alpha (AGPAT1)
4. Water + PA(22:0/a-21:0) => DG(22:0/a-21:0/0:0) + Phosphate; catalysed by Phosphatidate phosphatase LPIN1 (LPIN1)
5. DG(22:0/a-21:0/0:0) + Anteisopentadecanoyl-CoA => Coenzyme A + TG(22:0/a-21:0/a-15:0); catalysed by Diacylglycerol O-acyltransferase 1 (DGAT1)

## Linked pathways
Glycolysis via Dihydroxyacetone phosphate

## Proteins
Glycerol-3-phosphate acyltransferase 1, mitochondrial (GPAM, Q9HCL2); Glycerol-3-phosphate dehydrogenase [NAD(+)], cytoplasmic (GPD1, P21695); 1-acyl-sn-glycerol-3-phosphate acyltransferase alpha (AGPAT1, Q99943); Diacylglycerol O-acyltransferase 1 (DGAT1, O75907); Phosphatidate phosphatase LPIN1 (LPIN1, Q14693)

## Metabolites
Anteisoheneicosanoyl-CoA; Anteisopentadecanoyl-CoA; Coenzyme A; DG(22:0/a-21:0/0:0); Dihydroxyacetone phosphate; Docosanoyl-CoA; Glycerol 3-phosphate; Hydrogen Ion; LPA(22:0/0:0); NAD; NADH; PA(22:0/a-21:0); Phosphate; TG(22:0/a-21:0/a-15:0); Water

## References
PMID 18238778, PMID 21873652, PMID 16214399, PMID 8944226, PMID 24549054, PMID 7772607, PMID 14702039, PMID 17974005